One subsystem of EMBL GEMs Methylobacterium populi BJ001, a genome-scale metabolic model of Methylobacterium populi BJ001: 13 reactions and 22 genes.
The model file names no subsystems; reactions are grouped by the subsystem or pathway that their identifiers have in BiGG, VMH, KEGG or MetaCyc, so a group may be only a fragment of its pathway.

1. Alanyl aminopeptidase (cys-gly), EC 3.4.13.18
   Cys-Gly + H2O -> L-Cysteine + Glycine  (cytosol)
   Genes: pepN [WP_012452448_1] or MPOP_RS15710 [WP_012455027_1] or MPOP_RS19520 [WP_012455767_1]

2. Cysteine synthase  Thiosulfate, EC 2.5.1.47, 2.5.1.49, 4.2.99.8
   O-Acetyl-L-serine + Reduced thioredoxin + Thiosulfate <-> Acetate + L-Cysteine + H+ + Sulfite + Oxidized thioredoxin  (cytosol)
   Genes: cysK [WP_012452846_1]

3. Cysteine Desulfhydrase, EC 4.4.1.8
   L-Cysteine + H2O -> Hydrogen sulfide + Ammonium + Pyruvate  (cytosol)
   Genes: MPOP_RS11555 [WP_012454209_1]

4. Cysteine synthase, EC 2.5.1.65
   O-Acetyl-L-serine + Hydrogen sulfide -> Acetate + L-Cysteine + H+  (cytosol)
   Genes: cysK [WP_012452846_1] or MPOP_RS06970 [WP_012453302_1] or MPOP_RS12325 [WP_012454362_1] or MPOP_RS22955 [WP_012456342_1]

5. Cysteine synthase, EC 2.5.1.47, 2.5.1.65
   O-Acetyl-L-serine + Hydrogen sulfide -> Acetate + L-Cysteine  (cytosol)
   Genes: cysK [WP_012452846_1]

6. Sulfate adenyltransferase, EC 2.7.7.4
   ATP + GTP + H2O + Sulfate -> Adenosine 5'-phosphosulfate + GDP + Phosphate + Diphosphate  (cytosol)
   Genes: tuf [WP_012456596_1] or (cysN [WP_012454086_1] and cysD [WP_012454087_1]) or (cysD [WP_012454087_1] and MPOP_RS21055 [WP_012455974_1])

7. Adenylyl-sulfate kinase, EC 2.7.1.25
   Adenosine 5'-phosphosulfate + ATP -> ADP + H+ + 3'-Phosphoadenylyl sulfate  (cytosol)
   Genes: MPOP_RS17590 [WP_012455403_1]

8. Phosphoadenylyl-sulfate reductase (thioredoxin), EC 1.8.4.8
   3'-Phosphoadenylyl sulfate + Reduced thioredoxin -> 2 H+ + Adenosine 3',5'-bisphosphate + Sulfite + Oxidized thioredoxin  (cytosol)
   Genes: WP_012455581.1 or trxA [WP_012456650_1]

9. 3',5'-bisphosphate nucleotidase, EC 3.1.3.7
   H2O + Adenosine 3',5'-bisphosphate -> AMP + Phosphate  (cytosol)
   Genes: MPOP_RS04130 [WP_012452755_1] or MPOP_RS08580 [WP_012453626_1] or surE [WP_012456446_1]

10. Phosphoadenylyl-sulfate reductase (glutaredoxin), EC 1.8.4.8
   Glutaredoxin (reduced) + 3'-Phosphoadenylyl sulfate -> Glutaredoxin (oxidized) + 2 H+ + Adenosine 3',5'-bisphosphate + Sulfite  (cytosol)
   Genes: grxC [WP_012455341_1]

11. Serine O-acetyltransferase, EC 2.3.1.30
   Acetyl-CoA + L-Serine <-> O-Acetyl-L-serine + CoA  (cytosol)
   Genes: cysE [WP_012453969_1] or MPOP_RS22040 [WP_012456166_1]

12. O-acetyl-L-serine sulfhydrylase, EC 2.5.1.47
   O-Acetyl-L-serine + Thiosulfate -> Acetate + S-Sulfo-L-cysteine  (cytosol)
   Genes: fliI [WP_012452680_1] or cysK [WP_012452846_1]

13. S-sulfo-L-cysteine sulfite lyase
   2 Reduced glutathione + S-Sulfo-L-cysteine -> L-Cysteine + Oxidized glutathione + H+ + Sulfite  (cytosol)

Subsystem: Cysteine Metabolism